De Novo Triacylglycerol Biosynthesis TG(20:2(11Z,14Z)/18:4(6Z,9Z,12Z,15Z)/20:3(8Z,11Z,14Z)) (SMP0034643, PW035545)

Organism: Homo sapiens
Category: Metabolic

Summary
A triglyceride (TG, triacylglycerol, TAG, or triacylglyceride) is an ester derived from glycerol and three fatty acids. Triglycerides are the main constituents of body fat in humans and other animals, as well as vegetable fat. They are also present in the blood to enable the bidirectional transference of adipose fat and blood glucose from the liver, and are a major component of human skin oils. (Wikipedia) De novo biosynthesis of triglycerides is also known as the phosphatidic acid pathway, and it is mainly associated with the liver and adipose tissue. All membrane-localized enzymes are coloured dark green in the image. First, dihydroxyacetone phosphate (or glycerone phosphate) from glycolysis is used by the cytosolic enzyme glycerol-3-phosphate dehydrogenase [NAD(+)] to synthesize sn-glycerol 3-phosphate. Second, the mitochondrial outer membrane enzyme glycerol-3-phosphate acyltransferase esterifies an acyl-group to the sn-1 position of sn-glycerol 3-phosphate to form 1-acyl-sn-glycerol 3-phosphate (lysophosphatidic acid or LPA). The next three steps are localized to the endoplasmic reticulum membrane. The enzyme 1-acyl-sn-glycerol-3-phosphate acyltransferase converts LPA into phosphatidic acid (1,2-diacyl-sn-glycerol 3-phosphate) by esterifying an acyl-group to the sn-2 position of the glycerol backbone. Next, magnesium-dependent phosphatidate phosphatase catalyzes the conversion of phosphatidic acid into diacylglycerol. Last, the enzyme diacylglycerol O-acyltransferase synthesizes triacylglycerol from diacylglycerol and a fatty acyl-CoA.

Proteins
Glycerol-3-phosphate acyltransferase 1, mitochondrial (GPAM, Q9HCL2); Glycerol-3-phosphate dehydrogenase [NAD(+)], cytoplasmic (GPD1, P21695); 1-acyl-sn-glycerol-3-phosphate acyltransferase alpha (AGPAT1, Q99943); Diacylglycerol O-acyltransferase 1 (DGAT1, O75907); Phosphatidate phosphatase LPIN1 (LPIN1, Q14693)

Metabolites
Coenzyme A; DG(20:2(11Z,14Z)/18:4(6Z,9Z,12Z,15Z)/0:0); Dihomo-gamma-Linolenoyl-CoA; Dihydroxyacetone phosphate; Eicosadienoyl-CoA; Glycerol 3-phosphate; Hydrogen Ion; LPA(20:2(11Z,14Z)/0:0); NAD; NADH; PA(20:2(11Z,14Z)/18:4(6Z,9Z,12Z,15Z)); Phosphate; Stearidonoyl-CoA; TG(20:2(11Z,14Z)/18:4(6Z,9Z,12Z,15Z)/20:3(8Z,11Z,14Z)); Water

Steps
1. NADH + Dihydroxyacetone phosphate + Hydrogen Ion => NAD + Glycerol 3-phosphate; catalyst: Glycerol-3-phosphate dehydrogenase [NAD(+)], cytoplasmic (GPD1)
2. Eicosadienoyl-CoA + Glycerol 3-phosphate => Coenzyme A + LPA(20:2(11Z,14Z)/0:0); catalyst: Glycerol-3-phosphate acyltransferase 1, mitochondrial (GPAM)
3. Stearidonoyl-CoA + LPA(20:2(11Z,14Z)/0:0) => Coenzyme A + PA(20:2(11Z,14Z)/18:4(6Z,9Z,12Z,15Z)); catalyst: 1-acyl-sn-glycerol-3-phosphate acyltransferase alpha (AGPAT1)
4. Water + PA(20:2(11Z,14Z)/18:4(6Z,9Z,12Z,15Z)) => DG(20:2(11Z,14Z)/18:4(6Z,9Z,12Z,15Z)/0:0) + Phosphate; catalyst: Phosphatidate phosphatase LPIN1 (LPIN1)
5. DG(20:2(11Z,14Z)/18:4(6Z,9Z,12Z,15Z)/0:0) + Dihomo-gamma-Linolenoyl-CoA => Coenzyme A + TG(20:2(11Z,14Z)/18:4(6Z,9Z,12Z,15Z)/20:3(8Z,11Z,14Z)); catalyst: Diacylglycerol O-acyltransferase 1 (DGAT1)

Linked pathways
Glycolysis via Dihydroxyacetone phosphate

References
PMID 18238778, PMID 21873652, PMID 16214399, PMID 8944226, PMID 24549054, PMID 7772607, PMID 14702039, PMID 17974005